Organism: Chlamydia trachomatis
Category: Metabolite Pathway / Metabolic
Propagated by homology from SMP0653536

## Description
The metabolism of 1-Acyl-sn-glycero-3-phosphoethanolamine compounds represents a tightly coordinated sequence of biosynthetic and degradative processes that connect lipid metabolism with central carbon pathways such as glycolysis. The pathway typically begins with the formation of glycerol 3-phosphate, generated through the NADPH-dependent reduction of dihydroxyacetone phosphate (DHAP) by glycerol-3-phosphate dehydrogenase, linking the lipid pathway to glycolytic intermediates. This glycerol 3-phosphate then serves as a foundational scaffold for phospholipid biosynthesis. In the first acylation step, glycerol-3-phosphate acyltransferase transfers an acyl group from a corresponding acyl-CoA (such as lauroyl-, myristoyl-, or palmitoyl-CoA) to the sn-1 position, producing a lysophosphatidic acid (LysoPA) species. A second acyl chain, typically unsaturated, is added at the sn-2 position by 1-acylglycerol-3-phosphate O-acyltransferase, forming a fully acylated phosphatidic acid (PA). This PA is then activated by CDP-diglyceride synthetase using cytidine triphosphate (CTP) to yield CDP-diacylglycerol (CDP-DG), a key intermediate in the biosynthesis of phospholipids. Through the action of phosphatidylserine synthase, L-serine is incorporated to form phosphatidylserine (PS), which is subsequently decarboxylated by phosphatidylserine decarboxylase to produce phosphatidylethanolamine (PE). This PE can then undergo N-acylation of its ethanolamine headgroup, catalyzed by phospholipase A1, which transfers an additional acyl group (often saturated) from an acyl-CoA to form 1-Acyl-sn-glycero-3-phosphoethanolamine (N-acyl-PE). At this point, the N-acyl-PE molecule may function as a membrane-associated signaling or structural lipid. However, it can also be routed back into central metabolism. Glycerophosphoryl diester phosphodiesterase hydrolyzes the compound to yield 1-acyl-sn-glycerol 3-phosphate, ethanolamine, and a proton. The liberated ethanolamine is further catabolized by ethanolamine ammonia-lyase, which converts it into acetaldehyde and ammonia. Acetaldehyde is then oxidized by acetaldehyde dehydrogenase in the presence of NAD⁺ and Coenzyme A to form acetyl-CoA, a core metabolic intermediate that feeds directly into the TCA cycle or glycolysis via the acetyl-CoA.

Pathway: 2-Acyl-sn-glycero-3-phosphoglycerol (N-C16:0) metabolism (SMP0700389)